Cell Envelope Biosynthesis, Cellulose Metabolism in an organism or community that the file does not name
Subsystem of SRR9220019.asm1 (Gibbons-Lab/2021_microbiome_course_data), a genome-scale metabolic model of an organism or community that the file does not name. It holds 3 reactions and 5 genes.
The model file names no subsystems; reactions are grouped by the subsystem or pathway that their identifiers have in BiGG, VMH, KEGG or MetaCyc, so a group may be only a fragment of its pathway.

- H2O [cytosol] + 4 UDPglucose [cytosol] → Cellulose (n=4 repeating units) [periplasm] + 4 H+ [cytosol] + 4 UDP [cytosol]. Cellulose synthase  UDP forming, encoded by k141_115_71 and k141_115_72 and k141_115_74.
- Cellulose (n=4 repeating units) + H2O → 2 Cellobiose in the periplasm. Endo 1 4 D glucanase cellolose, encoded by k141_115_73.
- Cellobiose + H2O → 2 D-Glucose in the periplasm. Beta glucosidase  periplasmic, encoded by k141_95_119.